Pentose phosphate pathway in Escherichia coli P0299438 9
Subsystem of AGORA2 Escherichia coli P0299438 9, a genome-scale metabolic model of Escherichia coli P0299438 9, version 2.01. It holds 28 reactions and 20 genes.

- 5-Dehydro-D-gluconate + H+ + NADPH <=> D-gluconate + NADP+ in the cytosol. 5-dehydro-D-gluconate reductase (EC 1.1.1.69), no gene assigned. MetaNetX MNXR7181.
- ATP + D-gluconate => 6-Phospho-D-gluconate + ADP + H+ in the cytosol. gluconokinase (EC 2.7.1.12), encoded by ECP02994389_RS18230. Rhea 19436; KEGG R01737; MetaNetX MNXR100390.
- 6-Phospho-D-gluconate => 2-Dehydro-3-deoxy-D-gluconate 6-phosphate + H2O in the cytosol. 6-phosphogluconate dehydratase (EC 4.2.1.12), encoded by 1116044.3.2003_2.peg. MetaNetX MNXR1874.
- 2-Dehydro-3-deoxy-D-gluconate 6-phosphate => Glyceraldehyde 3-phosphate + Pyruvate in the cytosol. 2-dehydro-3-deoxy-phosphogluconate aldolase (EC 4.1.2.14), no gene assigned.
- 2-deoxy-D-ribose 5-phosphate(2-) <=> Acetaldehyde + Glyceraldehyde 3-phosphate in the cytosol. 2-Deoxy-D-ribose-5-phosphate acetaldehyde-lyase (EC 4.1.2.4), encoded by ECP02994389_RS23440. MetaNetX MNXR50871.
- Glyceraldehyde 3-phosphate + Sedoheptulose 7-phosphate <=> D-Erythrose 4-phosphate + D-Fructose 6-phosphate in the cytosol. Transaldolase (EC 2.2.1.2), encoded by 1116044.3.2589_41.peg or 1116044.3.4651_41.peg. KEGG R01827; MetaNetX MNXR104715.
- Sedoheptulose 1,7-bisphosphate <=> Dihydroxyacetone phosphate + D-Erythrose 4-phosphate in the cytosol. Sedoheptulose 1,7-bisphosphate D-glyceraldehyde-3-phosphate-lyase (EC 4.1.2.13), encoded by ECP02994389_RS15570 or ECP02994389_RS11370. MetaNetX MNXR2186.
- D-Erythrose 4-phosphate + D-xylulose 5-phosphate(2-) <=> D-Fructose 6-phosphate + Glyceraldehyde 3-phosphate in the cytosol. Transketolase (EC 2.2.1.1), encoded by 1116044.3.2590_42.peg or 1116044.3.3072_42.peg. KEGG R01830; MetaNetX MNXR104869.
- alpha-D-Ribose 5-phosphate + D-xylulose 5-phosphate(2-) <=> Glyceraldehyde 3-phosphate + Sedoheptulose 7-phosphate in the cytosol. Transketolase (EC 2.2.1.1), encoded by 1116044.3.2590_42.peg or 1116044.3.3072_42.peg. MetaNetX MNXR104868.
- ATP + Sedoheptulose 7-phosphate => ADP + H+ + Sedoheptulose 1,7-bisphosphate in the cytosol. ATPSedoheptulose 7-phosphate 1-phosphotransferase (EC 2.7.1.11), encoded by ECP02994389_RS21110. MetaNetX MNXR4174.
- 6-Phospho-D-gluconate + NADP+ => CO2 + NADPH + D-ribulose 5-phosphate(2-) in the cytosol. Phosphogluconate Dehydrogenase (EC 1.1.1.351, 1.1.1.44), encoded by 1116044.3.2159_18.peg. Rhea 10119; KEGG R01528; MetaNetX MNXR100389.
- D-ribulose 5-phosphate(2-) <=> D-xylulose 5-phosphate(2-) in the cytosol. Ribulose 5-Phosphate 3-Epimerase (EC 5.1.3.1), encoded by ECP02994389_RS17980. KEGG R01529; MetaNetX MNXR104083.
- alpha-D-Ribose 5-phosphate <=> D-ribulose 5-phosphate(2-) in the cytosol. Ribose-5-Phosphate Isomerase (EC 5.3.1.6), no gene assigned. MetaNetX MNXR104084.
- ATP + 2-deoxy-D-ribose => 2-deoxy-D-ribose 5-phosphate(2-) + ADP + H+ in the cytosol. Deoxyribokinase (EC 2.7.1.15), encoded by ECP02994389_RS20290. Rhea 30874; KEGG R02750; MetaNetX MNXR97781.
- 2-Deoxy-D-ribose 1-phosphate <=> 2-deoxy-D-ribose 5-phosphate(2-) in the cytosol. 2-Deoxy-D-Ribose 1-Phosphate 1, 5-Phosphomutase Ec:5.4.2.7, encoded by ECP02994389_RS23450. MetaNetX MNXR4396.
- beta-D-glucose 6-phosphate + NADP+ <=> 6-phospho-D-glucono-1,5-lactone + H+ + NADPH in the cytosol. beta-D-Glucose-6-phosphateNADP+ 1-oxoreductase (EC 1.1.1.49), encoded by 1116044.3.2004_46.peg. MetaNetX MNXR2456.
- 6-phospho-D-glucono-1,5-lactone + H2O => 6-Phospho-D-gluconate + H+ in the cytosol. 6-Phosphogluconolactonase (EC 3.1.1.31), encoded by 1116044.3.728_32.peg. Rhea 12559; KEGG R02035; MetaNetX MNXR102539.
- D-Glucose 6-phosphate + NADP+ => 6-phospho-D-glucono-1,5-lactone + H+ + NADPH in the cytosol. glucose 6-phosphate dehydrogenase, encoded by 1116044.3.2004_46.peg.
- D-glucose [periplasm] + H2O [periplasm] + Ubiquinone-8 [cytosol] => D-gluconate [periplasm] + H+ [periplasm] + Ubiquinol-8 [cytosol]. Glucose dehydrogenase (ubiquinone-8 as acceptor), periplasmatic, no gene assigned.
- beta D-glucose + Menaquinone 8 <=> Gluconolactone + Menaquinol 8 in the cytosol. beta-D-Glucose:quinone 1-oxoreductase (menaquinone), encoded by 1116044.3.111_17.peg.
- beta D-glucose + Ubiquinone-8 => Gluconolactone + Ubiquinol-8 in the cytosol. beta-D-Glucose:quinone 1-oxoreductase (ubiquinone), irreversible, encoded by 1116044.3.111_17.peg.
- 5-Dehydro-D-gluconate + H+ + NADH <=> L-Idonate + NAD+ in the cytosol. L-idonate 5-dehydrogenase (EC 1.1.1.264), no gene assigned. MetaNetX MNXR21918.
- alpha-D-Ribose 1-phosphate <=> alpha-D-Ribose 5-phosphate in the cytosol. Phosphopentomutase (EC 5.4.2.-, 5.4.2.2, 5.4.2.7), encoded by ECP02994389_RS23450. MetaNetX MNXR103115.
- ATP + alpha-D-Ribose 5-phosphate <=> AMP + H+ + 5-Phospho-alpha-D-ribose 1-diphosphate in the cytosol. Phosphoribosylpyrophosphate Synthetase (EC 2.7.6.1), encoded by ECP02994389_RS06795. MetaNetX MNXR103215.
- ATP + D-ribose => ADP + H+ + alpha-D-Ribose 5-phosphate in the cytosol. Ribokinase (EC 2.7.1.15), encoded by ECP02994389_RS20290. MetaNetX MNXR103431.
- ATP + D-ribulose => ADP + H+ + D-ribulose 5-phosphate(2-) in the cytosol. D-Ribulokinase (EC 2.7.1.47), encoded by ECP02994389_RS00260.
- ATP + L-Ribulose => ADP + H+ + L-Ribulose 5-phosphate in the cytosol. L-ribulokinase (L-ribulose) (EC 2.7.1.16), encoded by ECP02994389_RS00260. MetaNetX MNXR5448.
- ATP + D-xylulose => ADP + H+ + D-xylulose 5-phosphate(2-) in the cytosol. Xylulokinase (EC 2.7.1.17), encoded by ECP02994389_RS19100. KEGG R01639; MetaNetX MNXR105255.